Transport Mitochondrial in Yarrowia lipolytica CLIB122
Subsystem of iYLI647 (yanglu12/FBA_Analysis), a genome-scale metabolic model of Yarrowia lipolytica CLIB122. It holds 98 reactions and 11 genes.

1. 2 Dehydro 3 deoxy D arabino heptonate7 phohsphate mitochondrial transport via diffusion
   2 Dehydro 3 deoxy D arabino heptonate 7 phosphate [cytoplasm] <-> 2 Dehydro 3 deoxy D arabino heptonate 7 phosphate [mitochondrion]

2. 2 Dehydropantoate mitochondrial transport
   2_Dehydropantoate [cytoplasm] <-> 2_Dehydropantoate [mitochondrion]

3. 2 Octaprenyl 6 methoxyprenol mitochondrial transport
   2 Octaprenyl 6 methoxyphenol 5 repeating units [cytoplasm] <-> 2 Octaprenyl 6 methoxyphenol 5 repeating units [mitochondrion]

4. 3 4 hydroxyphenyl pyruvate mitochondrial transport via proton symport
   H [cytoplasm] + 3 4 Hydroxyphenyl pyruvate [cytoplasm] <-> 3 4 Hydroxyphenyl pyruvate [mitochondrion] + H [mitochondrion]

5. 3 Carboxy 4 methyl 2 oxopentanoate transport diffusion mitochondrial
   3 Carboxy 4 methyl 2 oxopentanoate [cytoplasm] <-> 3 Carboxy 4 methyl 2 oxopentanoate [mitochondrion]

6. 3 Octaprenyl 4 hydroxybenzoate mitochondrial transport
   3 Hexaprenyl 4 hydroxybenzoate [cytoplasm] <-> 3 Hexaprenyl 4 hydroxybenzoate [mitochondrion]

7. 4 aminobutanal mitochondrial transport via diffusion
   4_Aminobutanal [cytoplasm] <-> 4_Aminobutanal [mitochondrion]

8. 4 aminobutanoate mitochondrial transport via diffusion
   4_Aminobutanoate [cytoplasm] <-> 4_Aminobutanoate [mitochondrion]

9. 4 Aminobenzoate mitochondrial transport via diffusion
   4_Aminobenzoate [cytoplasm] <-> 4_Aminobenzoate [mitochondrion]

10. 4 hydroxy 2 oxoglutarate mitochondrial transport via diffusion
   4 Hydroxy 2 oxoglutarate [cytoplasm] <-> 4 Hydroxy 2 oxoglutarate [mitochondrion]

11. 4 Hydroxybenzoate mitochondrial transport
   4_Hydroxybenzoate [cytoplasm] <-> 4_Hydroxybenzoate [mitochondrion]

12. trans 4 hydroxy L proline mitochondrial transport via diffusion
   trans 4 Hydroxy L proline [cytoplasm] <-> trans 4 Hydroxy L proline [mitochondrion]

13. 5 Aminolevulinate mitochondrial transport
   5 Amino 4 oxopentanoate [cytoplasm] <-> 5 Amino 4 oxopentanoate [mitochondrion]

14. 5 Methyltetrahydrofolate mitochondrial transport via diffusion
   5_Methyltetrahydrofolate [cytoplasm] <-> 5_Methyltetrahydrofolate [mitochondrion]

15. O acetylcarnintine transport into mitochondria via diffusion
   O_Acetylcarnitine [cytoplasm] -> O_Acetylcarnitine [mitochondrion]

16. acetate transport mitochondrial
   Acetate [cytoplasm] <-> Acetate [mitochondrion]

17. adenine reversible transport mitochondria
   Adenine [cytoplasm] <-> Adenine [mitochondrion]

18. S adenosyl L homocysteine reversible transport mitochondrial
   S Adenosyl L homocysteine [cytoplasm] <-> S Adenosyl L homocysteine [mitochondrion]

19. S Adenosyl L methionine reversible transport mitochondrial
   S Adenosyl L methionine [cytoplasm] <-> S Adenosyl L methionine [mitochondrion]

20. arginine mitochondrial transport via proton symport
   H [cytoplasm] + L_Arginine [cytoplasm] <-> H [mitochondrion] + L_Arginine [mitochondrion]

21. asparagine mitochondrial transport via proton transport
   H [cytoplasm] + L_Asparagine [cytoplasm] <-> H [mitochondrion] + L_Asparagine [mitochondrion]

22. aspartate mitochondrial transport via proton symport
   H [cytoplasm] + L_Aspartate [cytoplasm] -> H [mitochondrion] + L_Aspartate [mitochondrion]

23. citrate transport mitochondrial
   Citrate [cytoplasm] + Phosphoenolpyruvate [mitochondrion] <-> Citrate [mitochondrion] + Phosphoenolpyruvate [cytoplasm]
   Genes: YALI0F26323g

24. citrate transport mitochondrial
   Citrate [cytoplasm] + Isocitrate [mitochondrion] <-> Isocitrate [cytoplasm] + Citrate [mitochondrion]
   Genes: YALI0F26323g

25. citrate transport mitochondrial
   Citrate [cytoplasm] + L_Malate [mitochondrion] <-> Citrate [mitochondrion] + L_Malate [cytoplasm]
   Genes: YALI0F26323g

26. malate transport mitochondrial
   Phosphate [mitochondrion] + L_Malate [cytoplasm] <-> Phosphate [cytoplasm] + L_Malate [mitochondrion]
   Genes: YALI0B03344g

27. dicarboxylate transport mitochondrial
   L_Malate [mitochondrion] + Succinate [cytoplasm] -> L_Malate [cytoplasm] + Succinate [mitochondrion]
   Genes: YALI0B03344g

28. CMP transport diffusion mitochondrial
   CMP [cytoplasm] <-> CMP [mitochondrion]

29. carnithine acetylcarnithine carrier mitochondrial
   O_Acetylcarnitine [cytoplasm] + L_Carnitine [mitochondrion] -> O_Acetylcarnitine [mitochondrion] + L_Carnitine [cytoplasm]
   Genes: YALI0C02431g

30. L carnitine transport out of mitochondria via diffusion
   L_Carnitine [mitochondrion] -> L_Carnitine [cytoplasm]

31. dihydroxyacetone phosphate transport mitochondrial
   Dihydroxyacetone_phosphate [mitochondrion] -> Dihydroxyacetone_phosphate [cytoplasm]

32. dihydrofolate reversible mitochondrial transport
   7 8 Dihydrofolate [cytoplasm] <-> 7 8 Dihydrofolate [mitochondrion]

33. dhnpt mitochondrial transport, EC 5.1.99.
   Dihydroneopterin [cytoplasm] <-> Dihydroneopterin [mitochondrion]

34. Dihydropteroate mitochondrial transport via diffusion
   Dihydropteroate [cytoplasm] <-> Dihydropteroate [mitochondrion]

35. D lactate transport mitochondrial
   H [cytoplasm] + D_Lactate [cytoplasm] <-> H [mitochondrion] + D_Lactate [mitochondrion]

36. L erythro 4 hydroxyglutamate mitochondrial transport via diffusion
   L erythro 4 Hydroxyglutamate [cytoplasm] <-> L erythro 4 Hydroxyglutamate [mitochondrion]

37. D erythrose 4 phosphate mtiochondrial transport via diffusion
   D Erythrose 4 phosphate [cytoplasm] <-> D Erythrose 4 phosphate [mitochondrion]

38. ethanol transport to mitochondria diffusion
   Ethanol [cytoplasm] <-> Ethanol [mitochondrion]

39. fatty acyl ACP mitochondrial transport
   Dodecanoyl ACP n C120ACP [mitochondrion] -> Dodecanoyl ACP n C120ACP [cytoplasm]

40. fatty acyl ACP mitochondrial transport
   Myristoyl ACP n C140ACP [mitochondrion] -> Myristoyl ACP n C140ACP [cytoplasm]

41. fatty acyl ACP mitochondrial transport
   cis tetradec 7 enoyl acyl carrier protein n C141 [mitochondrion] -> cis tetradec 7 enoyl acyl carrier protein n C141 [cytoplasm]

42. fatty acyl ACP mitochondrial transport
   Palmitoyl ACP n C160ACP [mitochondrion] -> Palmitoyl ACP n C160ACP [cytoplasm]

43. fatty acyl ACP mitochondrial transport
   cis hexadec 9 enoyl acyl carrier protein n C161 [mitochondrion] -> cis hexadec 9 enoyl acyl carrier protein n C161 [cytoplasm]

44. fatty acyl ACP mitochondrial transport
   Octadecanoyl ACP n C180ACP [mitochondrion] -> Octadecanoyl ACP n C180ACP [cytoplasm]

45. fatty acyl ACP mitochondrial transport
   cis octadec 11 enoyl acyl carrier protein n C181 [mitochondrion] -> cis octadec 11 enoyl acyl carrier protein n C181 [cytoplasm]

46. fatty acyl ACP mitochondrial transport
   Octadecynoyl ACP n C182ACP [mitochondrion] -> Octadecynoyl ACP n C182ACP [cytoplasm]

47. FADFMN antiport
   FAD [cytoplasm] + FMN [mitochondrion] -> FAD [mitochondrion] + FMN [cytoplasm]
   Genes: YALI0A16863g

48. formate mitochondrial transport
   Formate [mitochondrion] -> Formate [cytoplasm]

49. glycoaldehyde mitochondrial transport
   Glycolaldehyde [cytoplasm] <-> Glycolaldehyde [mitochondrion]

50. L glutamate reversible transport via proton symport mitochondrial
   H [mitochondrion] + L_Glutamate [mitochondrion] <-> H [cytoplasm] + L_Glutamate [cytoplasm]

51. glycerol 3 phosphate shuttle
   Glycerol 3 phosphate [cytoplasm] -> Glycerol 3 phosphate [mitochondrion]

52. glycine mitochondrial transport via proton symport
   H [mitochondrion] + Glycine [mitochondrion] -> H [cytoplasm] + Glycine [cytoplasm]

53. guanosine mitochondrial transport via proton symport
   H [cytoplasm] + Guanosine [cytoplasm] <-> H [mitochondrion] + Guanosine [mitochondrion]

54. guanine mitochondrial transport via diffusion
   Guanine [cytoplasm] <-> Guanine [mitochondrion]

55. H2O transport mitochondrial
   H2O [cytoplasm] <-> H2O [mitochondrion]

56. histidine mitochondrial transport via proton symport
   H [mitochondrion] + L_Histidine [mitochondrion] <-> H [cytoplasm] + L_Histidine [cytoplasm]

57. Hydroxymethylglutaryl CoA reversible mitochondrial transport
   Hydroxymethylglutaryl_CoA [cytoplasm] <-> Hydroxymethylglutaryl_CoA [mitochondrion]

58. indole 3 acetaldehyde mitochondrial transport via diffusion
   Indole 3 acetaldehyde [cytoplasm] <-> Indole 3 acetaldehyde [mitochondrion]

59. indole 3 acetate mitochondrial transport via diffusion
   Indole 3 acetate [cytoplasm] <-> Indole 3 acetate [mitochondrion]

60. Lysine mitochondrial transport via proton symport
   H [cytoplasm] + L_Lysine [cytoplasm] <-> H [mitochondrion] + L_Lysine [mitochondrion]

61. methionine mitochondrial transport via proton symport
   H [mitochondrion] + L_Methionine [mitochondrion] <-> H [cytoplasm] + L_Methionine [cytoplasm]

62. 5 10 Methylenetetrahydrofolate transport diffusion mitochondrial
   5 10 Methylenetetrahydrofolate [cytoplasm] <-> 5 10 Methylenetetrahydrofolate [mitochondrion]

63. NMN mitochondrial transport via proton symport
   H [cytoplasm] + NMN [cytoplasm] <-> H [mitochondrion] + NMN [mitochondrion]

64. oxaloacetate transport mitochondrial
   H [cytoplasm] + Oxaloacetate [cytoplasm] <-> H [mitochondrion] + Oxaloacetate [mitochondrion]
   Genes: YALI0E04048g

65. all trans Octaprenyl diphosphate
   all trans Octaprenyl diphosphate 5 repeating units [cytoplasm] <-> all trans Octaprenyl diphosphate 5 repeating units [mitochondrion]

66. 2 oxodicarboylate transporter mitochondrial
   2_Oxoglutarate [mitochondrion] + Oxaloglutarate [cytoplasm] <-> 2_Oxoglutarate [cytoplasm] + Oxaloglutarate [mitochondrion]
   Genes: YALI0D02629g

67. panthetheine 4 phosphate reversible mitochondrial transport
   Pantetheine 4 phosphate [cytoplasm] <-> Pantetheine 4 phosphate [mitochondrion]

68. pantothenate mitochondrial transport
   R Pantoate [cytoplasm] <-> R Pantoate [mitochondrion]

69. Adenosine 3 5 bisphosphate mitochondrial transport
   Adenosine 3 5 bisphosphate [cytoplasm] <-> Adenosine 3 5 bisphosphate [mitochondrion]

70. phosphatidate reversible transport mitochondrial yeast specific
   Phosphatidate yeast specific [cytoplasm] <-> Phosphatidate yeast specific [mitochondrion]

71. phosphatidylethanolamine mitochondrial transport yeast specific
   phosphatidylethanolamine yeast specific [cytoplasm] <-> phosphatidylethanolamine yeast specific [mitochondrion]

72. Phenylalanine mitochondrial transport via proton symport
   H [mitochondrion] + L_Phenylalanine [mitochondrion] <-> H [cytoplasm] + L_Phenylalanine [cytoplasm]

73. phosphate transporter mitochondrial
   H [cytoplasm] + Phosphate [cytoplasm] <-> H [mitochondrion] + Phosphate [mitochondrion]
   Genes: YALI0C05753g

74. 2 oxoadipate transport out of mitochondria via diffusion
   2_Oxoadipate [mitochondrion] -> 2_Oxoadipate [cytoplasm]

75. 2 Isopropylmalate transport diffusion mitochondrial
   3 Carboxy 3 hydroxy 4 methylpentanoate [cytoplasm] <-> 3 Carboxy 3 hydroxy 4 methylpentanoate [mitochondrion]

76. 3 methyl 2 oxobutanoate transport diffusion mitochondrial
   3 Methyl 2 oxobutanoate [cytoplasm] <-> 3 Methyl 2 oxobutanoate [mitochondrion]

77. 3 Methyl 2 oxopentanoate transport diffusion mitochondrial
   S 3 Methyl 2 oxopentanoate [cytoplasm] <-> S 3 Methyl 2 oxopentanoate [mitochondrion]

78. ADPATP transporter mitochondrial
   H [cytoplasm] + ADP [cytoplasm] + ATP [mitochondrion] -> ATP [cytoplasm] + H [mitochondrion] + ADP [mitochondrion]
   Genes: (YALI0A10659g) or (YALI0F19712g)

79. CO2 transport diffusion mitochondrial
   CO2 [cytoplasm] <-> CO2 [mitochondrion]

80. protoporphyrinogen IX mitochondrial transport
   Protoporphyrinogen_IX [cytoplasm] <-> Protoporphyrinogen_IX [mitochondrion]

81. NH3 mitochondrial transport
   Ammonium [cytoplasm] <-> Ammonium [mitochondrion]

82. L proline transport mitochondrial
   L_Proline [cytoplasm] <-> L_Proline [mitochondrion]

83. PRPP reversible transport mitochondrial
   5 Phospho alpha D ribose 1 diphosphate [cytoplasm] <-> 5 Phospho alpha D ribose 1 diphosphate [mitochondrion]

84. O2 transport diffusion
   O2 [cytoplasm] <-> O2 [mitochondrion]

85. ornithine mitochondrial transport via proton antiport
   H [cytoplasm] + Ornithine [mitochondrion] <-> H [mitochondrion] + Ornithine [cytoplasm]
   Genes: YALI0D06798g

86. pyruvate mitochondrial transport via proton symport
   H [cytoplasm] + Pyruvate [cytoplasm] <-> H [mitochondrion] + Pyruvate [mitochondrion]

87. threonine mitochondrial transport via proton symport
   H [cytoplasm] + L_Threonine [cytoplasm] <-> H [mitochondrion] + L_Threonine [mitochondrion]

88. phosphatidylserine mitochondrial transport yeast specific
   phosphatidylserine yeast specific [cytoplasm] <-> phosphatidylserine yeast specific [mitochondrion]

89. Quinolinate reversible mitochondrial transport
   Quinolinate [cytoplasm] <-> Quinolinate [mitochondrion]

90. Riboflavin reversible mitochondrial transport
   Riboflavin [cytoplasm] <-> Riboflavin [mitochondrion]

91. serine mitochondrial transport via proton symport
   H [cytoplasm] + L_Serine [cytoplasm] <-> H [mitochondrion] + L_Serine [mitochondrion]

92. succinate transport mitochondrial
   Phosphate [mitochondrion] + Succinate [cytoplasm] -> Phosphate [cytoplasm] + Succinate [mitochondrion]
   Genes: YALI0B03344g

93. succinate fumarate transport mitochondrial
   Succinate [cytoplasm] + Fumarate [mitochondrion] -> Fumarate [cytoplasm] + Succinate [mitochondrion]
   Genes: YALI0E34672g

94. Tetrahydrofolate transport diffusion mitochondrial
   5 6 7 8 Tetrahydrofolate [cytoplasm] <-> 5 6 7 8 Tetrahydrofolate [mitochondrion]

95. tryptophan mitochondrial transport via proton symport
   H [cytoplasm] + L_Tryptophan [cytoplasm] <-> H [mitochondrion] + L_Tryptophan [mitochondrion]

96. tyrosine mitochondrial transport via proton symport
   H [mitochondrion] + L_Tyrosine [mitochondrion] -> H [cytoplasm] + L_Tyrosine [cytoplasm]

97. Valine reversible mitochondrial transport via proton symport
   H [cytoplasm] + L_Valine [cytoplasm] <-> H [mitochondrion] + L_Valine [mitochondrion]

98. L lactate transport mitochondrial
   H [cytoplasm] + L_Lactate [cytoplasm] <-> H [mitochondrion] + L_Lactate [mitochondrion]

Genes: YALI0F26323g, YALI0C02431g, YALI0B03344g, YALI0A16863g, YALI0E04048g, YALI0D02629g, YALI0C05753g, YALI0A10659g, YALI0F19712g, YALI0D06798g, YALI0E34672g